Glycerophospholipid metabolism in Streptococcus thermophilus JIM 8232 (part 1 of 2)
Subsystem of AGORA2 Streptococcus thermophilus JIM 8232, a genome-scale metabolic model of Streptococcus thermophilus JIM 8232, version 2.01. It holds 169 reactions and 41 genes.

1. 14-methyl-hexa-decanoyl-ACP[acyl-carrier-protein] transferase (AIHPDCOATA), EC 2.3.1.180
   14-methyl-hexa-decanoyl-ACP + CoA <=> acyl carrier protein + fa12coa,Anteiso-C17:0 CoA Anteisoheptadecanoyl-CoA  (cytosol)
   Genes: STH8232_RS02195 or STH8232_RS00690 or WP_014621184.1

2. 2-methylbutanoyl-CoA[acyl-carrier-protein] transferase (2MBCOATA), EC 2.3.1.180
   2-methylbutanoyl-CoA(4-) + acyl carrier protein <=> 2-methylbutanoyl-ACP,2-methylbutyryl-ACP + CoA  (cytosol)
   Genes: WP_014621184.1 or STH8232_RS02195 or STH8232_RS00690

3. 12-methyl-tetra-decanoyl-ACP[acyl-carrier-protein] transferase (AIPDCOATA), EC 2.3.1.180
   12-methyl-tetra-decanoyl-ACP + CoA <=> acyl carrier protein + fa4coa,Anteiso-C15:0 CoA Anteisopentadecanoyl-CoA  (cytosol)
   Genes: WP_014621184.1 or STH8232_RS00690 or STH8232_RS02195

4. 2-methylpropionyl-CoA[acyl-carrier-protein] transferase (IBCOATA), EC 2.3.1.180
   acyl carrier protein + isobutyryl-CoA(4-) <=> 2-methylpropionyl-ACP,isobutyryl-ACP + CoA  (cytosol)
   Genes: STH8232_RS02195 or STH8232_RS00690 or WP_014621184.1

5. 14-methyl-pentadecanoyl-ACP[acyl-carrier-protein] transferase (IHDCOATA), EC 2.3.1.180
   14-methyl-pentadecanoyl-ACP + CoA <=> acyl carrier protein + fa6coa,Iso-C16:0 CoA Isohexadecanoyl-CoA  (cytosol)
   Genes: WP_014621184.1 or STH8232_RS02195 or STH8232_RS00690

6. 15-methyl-hexa-decanoyl-ACP[acyl-carrier-protein] transferase (IHPDCOATA), EC 2.3.1.180
   15-methyl-hexa-decanoyl-ACP + CoA <=> acyl carrier protein + fa11coa, Iso-C17:0 CoA Isoheptadecanoyl-CoA  (cytosol)
   Genes: WP_014621184.1 or STH8232_RS02195 or STH8232_RS00690

7. 13-methyl-tetra-decanoyl-ACP[acyl-carrier-protein] transferase (IPDCOATA), EC 2.3.1.180
   13-methyl-tetra-decanoyl-ACP + CoA <=> acyl carrier protein + fa3coa,Iso-C15:0 CoA Isopentadecanoyl-CoA  (cytosol)
   Genes: STH8232_RS00690 or STH8232_RS02195 or WP_014621184.1

8. 12-methyl-tridecanoyl-ACP[acyl-carrier-protein] transferase (ITDCOATA), EC 2.3.1.180
   12-methyl-tridecanoyl-ACP + CoA <=> acyl carrier protein + fa1coa,Iso-C14:0 CoA Isotetradecanoyl-CoA  (cytosol)
   Genes: WP_014621184.1 or STH8232_RS00690 or STH8232_RS02195

9. 3-methylbutanoyl-CoA[acyl-carrier-protein] transferase (IVCOATA), EC 2.3.1.180
   acyl carrier protein + Isovaleryl-CoA <=> 3-methylbutanoyl-ACP,isovaleryl-ACP + CoA  (cytosol)
   Genes: WP_014621184.1 or STH8232_RS02195 or STH8232_RS00690

10. Malonyl CoAacyl carrier protein S malonyltransferase (MACPMT)
   acyl carrier protein + Malonyl-CoA => CoA + Malonyl-[acyl-carrier protein]  (cytosol)
   Genes: WP_014621184.1 or STH8232_RS02195 or STH8232_RS00690

11. hexadecanoyl-ACP[acyl-carrier-protein] transferase (PMTCOATA), EC 2.3.1.180
   CoA + Palmitoyl-ACP (n-C16:0ACP) <=> acyl carrier protein + Palmitoyl-CoA (n-C16:0CoA)  (cytosol)
   Genes: STH8232_RS00690 or STH8232_RS02195 or WP_014621184.1

12. stearyl-ACP[acyl-carrier-protein] transferase (STCOATA), EC 2.3.1.180
   CoA + Octadecanoyl-ACP (n-C18:0ACP) <=> acyl carrier protein + Stearoyl-CoA (n-C18:0CoA)  (cytosol)
   Genes: WP_014621184.1 or STH8232_RS00690 or STH8232_RS02195

13. tetradecanoyl-ACP[acyl-carrier-protein] transferase (TDCOATA), EC 2.3.1.180
   CoA + Myristoyl-ACP (n-C14:0ACP) <=> acyl carrier protein + Tetradecanoyl-CoA (n-C14:0CoA)  (cytosol)
   Genes: WP_014621184.1 or STH8232_RS00690 or STH8232_RS02195

14. myristoyl-1-acylglycerol-3-phosphate O-acyltransferase (ACOAAGPAT140), EC 2.3.1.51
   1-tetradecanoyl-sn-glycerol 3-phosphate + Tetradecanoyl-CoA (n-C14:0CoA) => CoA + 1,2-ditetradecanoyl-sn-glycerol 3-phosphate  (cytosol)
   Genes: STH8232_RS07765 or WP_014621872.1

15. CDP-diacylglycerol synthetase (n-C14:0) (DASYN140), EC 2.7.7.41
   CTP + H+ + 1,2-ditetradecanoyl-sn-glycerol 3-phosphate => CDP-1,2-ditetradecanoylglycerol + Diphosphate  (cytosol)
   Genes: STH8232_RS01295 or WP_014607913.1

16. Phosphatidylglycerol synthase (n-C14:0) (PGSA140), EC 2.7.8.5
   CDP-1,2-ditetradecanoylglycerol + Glycerol 3-phosphate => CMP + H+ + Phosphatidylglycerophosphate (ditetradecanoyl, n-C14:0)  (cytosol)
   Genes: pgsA [WP_002947777.1] or STH8232_RS09965

17. phosphatidylglycerol phosphate phosphatase (n-C14:0) (PGPP140), EC 3.1.3.27
   H2O + Phosphatidylglycerophosphate (ditetradecanoyl, n-C14:0) => Phosphatidylglycerol (ditetradecanoyl, n-C14:0) + phosphate  (cytosol)
   Genes: STH8232_RS01380

18. myristoyl-cardiolipin synthase (CLPNS140), EC 2.7.8.-
   2 Phosphatidylglycerol (ditetradecanoyl, n-C14:0) <=> cardiolipin (tetratetradecanoyl, n-C14:0) + Glycerol  (cytosol)
   Genes: STH8232_RS06625

19. palmitoyl-cardiolipin synthase (CLPNS160), EC 2.7.8.-
   2 Phosphatidylglycerol (dihexadecanoyl, n-C16:0) <=> cardiolipin (tetrahexadecanoyl, n-C16:0) + Glycerol  (cytosol)
   Genes: STH8232_RS06625

20. stearoyl-cardiolipin synthase (CLPNS180), EC 2.7.8.-
   2 Phosphatidylglycerol (dioctadecanoyl, n-C18:0) <=> cardiolipin (tetraoctadecanoyl, n-C18:0) + Glycerol  (cytosol)
   Genes: STH8232_RS06625

21. anteisopentadecanoyl-cardiolipin synthase (CLPNSAI15), EC 2.7.8.-
   2 Phosphatidylglycerol (12-methyl-tetradecanoyl, anteiso-C15) <=> cardiolipin (12-methyl-tetradecanoyl, anteiso-C15) + Glycerol  (cytosol)
   Genes: STH8232_RS06625

22. anteisoheptadecanoyl-cardiolipin synthase (CLPNSAI17), EC 2.7.8.-
   2 Phosphatidylglycerol (14-methyl-hexadecanoyl, anteiso-C17) <=> cardiolipin (14-methyl-hexadecanoyl, anteiso-C17) + Glycerol  (cytosol)
   Genes: STH8232_RS06625

23. isotetradecanoyl-cardiolipin synthase (CLPNSI14), EC 2.7.8.-
   2 Phosphatidylglycerol (12-methyltridecanoyl, iso-C14) <=> cardiolipin (12-methyl-tridecanoyl, iso-C14) + Glycerol  (cytosol)
   Genes: STH8232_RS06625

24. isopentadecanoyl-cardiolipin synthase (CLPNSI15), EC 2.7.8.-
   2 Phosphatidylglycerol (13-methyltetradecanoyl, iso-C15) <=> cardiolipin (13-methyl-tetradecanoyl, iso-C15) + Glycerol  (cytosol)
   Genes: STH8232_RS06625

25. isohexadecanoyl-cardiolipin synthase (CLPNSI16), EC 2.7.8.-
   2 Phosphatidylglycerol (14-methylpentadecanoyl, iso-C16) <=> cardiolipin (14-methyl-pentadecanoyl, iso-C16) + Glycerol  (cytosol)
   Genes: STH8232_RS06625

26. isoheptadecanoyl-cardiolipin synthase (CLPNSI17), EC 2.7.8.-
   2 Phosphatidylglycerol (15-methyl-hexadecanoyl, iso-C17) <=> cardiolipin (15-methyl-hexadecanoyl, iso-C17) + Glycerol  (cytosol)
   Genes: STH8232_RS06625

27. stearoyl-1-acylglycerol-3-phosphate O-acyltransferase (ACOAAGPAT180), EC 2.3.1.51
   1-octadecanoyl-sn-glycerol 3-phosphate + Stearoyl-CoA (n-C18:0CoA) => CoA + 1,2-dioctadecanoyl-sn-glycerol 3-phosphate  (cytosol)
   Genes: WP_014621872.1 or STH8232_RS07765

28. CDP-diacylglycerol synthetase (n-C18:0) (DASYN180), EC 2.7.7.41
   CTP + H+ + 1,2-dioctadecanoyl-sn-glycerol 3-phosphate => CDP-1,2-dioctadecanoylglycerol + Diphosphate  (cytosol)
   Genes: STH8232_RS01295 or WP_014607913.1

29. Phosphatidylglycerol synthase (n-C18:0) (PGSA180), EC 2.7.8.5
   CDP-1,2-dioctadecanoylglycerol + Glycerol 3-phosphate => CMP + H+ + Phosphatidylglycerophosphate (dioctadecanoyl, n-C18:0)  (cytosol)
   Genes: pgsA [WP_002947777.1] or STH8232_RS09965

30. phosphatidylglycerol phosphate phosphatase (n-C18:0) (PGPP180), EC 3.1.3.27
   H2O + Phosphatidylglycerophosphate (dioctadecanoyl, n-C18:0) => Phosphatidylglycerol (dioctadecanoyl, n-C18:0) + phosphate  (cytosol)
   Genes: STH8232_RS01380

31. Phosphatidylserine syntase (n-C18:0) (PSSA180), EC 2.7.8.8
   CDP-1,2-dioctadecanoylglycerol + L-serine => CMP + H+ + phosphatidylserine (dioctadecanoyl, n-C18:0)  (cytosol)

32. Phosphatidylserine decarboxylase (n-C18:0) (PSD180), EC 4.1.1.65
   H+ + phosphatidylserine (dioctadecanoyl, n-C18:0) => CO2 + phosphatidylethanolamine (dioctadecanoyl, n-C18:0)  (cytosol)

33. Phosphatidate phosphatase (n-C18:0) (PAPA180), EC 3.1.3.4
   H2O + 1,2-dioctadecanoyl-sn-glycerol 3-phosphate => 1,2-Diacyl-sn-glycerol (dioctadecanoyl, n-C18:0) + phosphate  (cytosol)

34. diacylglycerol kinase (n-C18:0) (DAGK180), EC 2.7.1.107
   1,2-Diacyl-sn-glycerol (dioctadecanoyl, n-C18:0) + ATP => ADP + H+ + 1,2-dioctadecanoyl-sn-glycerol 3-phosphate  (cytosol)
   Genes: STH8232_RS03555 or WP_004196827.1

35. palmitoyl-1-acylglycerol-3-phosphate O-acyltransferase (ACOAAGPAT160), EC 2.3.1.51
   1-hexadecanoyl-sn-glycerol 3-phosphate + Palmitoyl-CoA (n-C16:0CoA) => CoA + 1,2-dihexadecanoyl-sn-glycerol 3-phosphate  (cytosol)
   Genes: WP_014621872.1 or STH8232_RS07765

36. CDP-diacylglycerol synthetase (n-C16:0) (DASYN160), EC 2.7.7.41
   CTP + H+ + 1,2-dihexadecanoyl-sn-glycerol 3-phosphate => CDP-1,2-dihexadecanoylglycerol + Diphosphate  (cytosol)
   Genes: STH8232_RS01295 or WP_014607913.1

37. Phosphatidylglycerol synthase (n-C16:0) (PGSA160), EC 2.7.8.5
   CDP-1,2-dihexadecanoylglycerol + Glycerol 3-phosphate => CMP + H+ + Phosphatidylglycerophosphate (dihexadecanoyl, n-C16:0)  (cytosol)
   Genes: pgsA [WP_002947777.1] or STH8232_RS09965

38. phosphatidylglycerol phosphate phosphatase (n-C16:0) (PGPP160), EC 3.1.3.27
   H2O + Phosphatidylglycerophosphate (dihexadecanoyl, n-C16:0) => Phosphatidylglycerol (dihexadecanoyl, n-C16:0) + phosphate  (cytosol)
   Genes: STH8232_RS01380

39. isotetradecanoyl-1-acylglycerol-3-phosphate O-acyltransferase (ACOAAGPATI14), EC 2.3.1.51
   1-isotetradecanoyl-sn-glycerol 3-phosphate (12-methyl-tridecanoyl, iso-C14) + fa1coa,Iso-C14:0 CoA Isotetradecanoyl-CoA => CoA + H+ + 1,2-diisotetradecanoyl-sn-glycerol 3-phosphate (12-methyl-tridecanoyl, iso-C14)  (cytosol)
   Genes: STH8232_RS07765 or WP_014621872.1

40. isotetradecanoyl-phosphatidate cytidylyltransferase (DASYNI14), EC 2.7.7.41
   CTP + H+ + 1,2-diisotetradecanoyl-sn-glycerol 3-phosphate (12-methyl-tridecanoyl, iso-C14) => CDP-1,2-diisotetradecanoylglycerol (12-methyl-tridecanoyl, iso-C14) + Diphosphate  (cytosol)
   Genes: STH8232_RS01295 or WP_014607913.1

41. isotetradecanoyl-CDPdiacylglycerolsn-glycerol-3-phosphate 3-phosphatidyltransferase (PGSAI14), EC 2.7.8.5
   CDP-1,2-diisotetradecanoylglycerol (12-methyl-tridecanoyl, iso-C14) + Glycerol 3-phosphate => CMP + H+ + Phosphatidylglycerophosphate (12-methyltridecanoyl, iso-C14)  (cytosol)
   Genes: pgsA [WP_002947777.1] or STH8232_RS09965

42. isotetradecanoyl-Phosphatidylglycerophosphate phosphohydrolase (PGPPI14), EC 3.1.3.27
   H2O + Phosphatidylglycerophosphate (12-methyltridecanoyl, iso-C14) => Phosphatidylglycerol (12-methyltridecanoyl, iso-C14) + phosphate  (cytosol)
   Genes: STH8232_RS01380

43. isotetradecanoyl-glycerol-3-phosphate O-acyltransferase (G3PATI14), EC 2.3.1.15
   Glycerol 3-phosphate + H+ + fa1coa,Iso-C14:0 CoA Isotetradecanoyl-CoA => 1-isotetradecanoyl-sn-glycerol 3-phosphate (12-methyl-tridecanoyl, iso-C14) + CoA  (cytosol)
   Genes: plsY [WP_002950167.1] or (STH8232_RS03390 and STH8232_RS00230)

44. isopentadecanoyl-1-acylglycerol-3-phosphate O-acyltransferase (ACOAAGPATI15), EC 2.3.1.51
   1-isopentadecanoyl-sn-glycerol 3-phosphate (13-methyl-tetradecanoyl, iso-C15) + fa3coa,Iso-C15:0 CoA Isopentadecanoyl-CoA => CoA + H+ + 1,2-diisopentadecanoyl-sn-glycerol 3-phosphate (13-methyl-tetradecanoyl, iso-C15)  (cytosol)
   Genes: WP_014621872.1 or STH8232_RS07765

45. isopentadecanoyl-phosphatidate cytidylyltransferase (DASYNI15), EC 2.7.7.41
   CTP + H+ + 1,2-diisopentadecanoyl-sn-glycerol 3-phosphate (13-methyl-tetradecanoyl, iso-C15) => CDP-1,2-diisopentadecanoylglycerol (13-methyl-tetradecanoyl, iso-C15) + Diphosphate  (cytosol)
   Genes: STH8232_RS01295 or WP_014607913.1

46. isopentadecanoyl-CDPdiacylglycerolsn-glycerol-3-phosphate 3-phosphatidyltransferase (PGSAI15), EC 2.7.8.5
   CDP-1,2-diisopentadecanoylglycerol (13-methyl-tetradecanoyl, iso-C15) + Glycerol 3-phosphate => CMP + H+ + Phosphatidylglycerophosphate (13-methyltetradecanoyl, iso-C15)  (cytosol)
   Genes: STH8232_RS09965 or pgsA [WP_002947777.1]

47. isopentadecanoyl-Phosphatidylglycerophosphate phosphohydrolase (PGPPI15), EC 3.1.3.27
   H2O + Phosphatidylglycerophosphate (13-methyltetradecanoyl, iso-C15) => Phosphatidylglycerol (13-methyltetradecanoyl, iso-C15) + phosphate  (cytosol)
   Genes: STH8232_RS01380

48. isopentadecanoyl-glycerol-3-phosphate O-acyltransferase (G3PATI15), EC 2.3.1.15
   Glycerol 3-phosphate + H+ + fa3coa,Iso-C15:0 CoA Isopentadecanoyl-CoA => 1-isopentadecanoyl-sn-glycerol 3-phosphate (13-methyl-tetradecanoyl, iso-C15) + CoA  (cytosol)
   Genes: plsY [WP_002950167.1] or (STH8232_RS03390 and STH8232_RS00230)

49. isoheptadecanoyl-1-acylglycerol-3-phosphate O-acyltransferase (ACOAAGPATI17), EC 2.3.1.51
   1-isoheptadecanoyl-sn-glycerol 3-phosphate (15-methyl-hexadecanoyl, iso-C17) + fa11coa, Iso-C17:0 CoA Isoheptadecanoyl-CoA => CoA + 1,2-diisoheptadecanoyl-sn-glycerol 3-phosphate (15-methyl-hexadecanoyl, iso-C17)  (cytosol)
   Genes: STH8232_RS07765 or WP_014621872.1

50. isoheptadecanoyl-phosphatidate cytidylyltransferase (DASYNI17), EC 2.7.7.41
   CTP + H+ + 1,2-diisoheptadecanoyl-sn-glycerol 3-phosphate (15-methyl-hexadecanoyl, iso-C17) => CDP-1,2-diisoheptadecanoylglycerol (15-methyl-hexadecanoyl, iso-C17) + Diphosphate  (cytosol)
   Genes: WP_014607913.1 or STH8232_RS01295

51. isoheptadecanoyl-CDPdiacylglycerolsn-glycerol-3-phosphate 3-phosphatidyltransferase (PGSAI17), EC 2.7.8.5
   CDP-1,2-diisoheptadecanoylglycerol (15-methyl-hexadecanoyl, iso-C17) + Glycerol 3-phosphate => CMP + H+ + Phosphatidylglycerophosphate (15-methyl-hexadecanoyl, iso-C17)  (cytosol)
   Genes: pgsA [WP_002947777.1] or STH8232_RS09965

52. isoheptadecanoyl-Phosphatidylglycerophosphate phosphohydrolase (PGPPI17), EC 3.1.3.27
   H2O + Phosphatidylglycerophosphate (15-methyl-hexadecanoyl, iso-C17) => Phosphatidylglycerol (15-methyl-hexadecanoyl, iso-C17) + phosphate  (cytosol)
   Genes: STH8232_RS01380

53. isoheptadecanoyl-CDPdiacylglycerol-serine O-phosphatidyltransferase (PSSAI17), EC 2.7.8.8
   CDP-1,2-diisoheptadecanoylglycerol (15-methyl-hexadecanoyl, iso-C17) + L-serine => CMP + H+ + Phosphatidylserine (15-methyl-hexadecanoyl, iso-C17)  (cytosol)

54. isoheptadecanoyl-phosphatidylserine decarboxylase (PSDI17), EC 4.1.1.65
   H+ + Phosphatidylserine (15-methyl-hexadecanoyl, iso-C17) => CO2 + Phosphatidylethanolamine (15-methyl-hexadecanoyl, iso-C17)  (cytosol)

55. isoheptadecanoyl-phosphatidic acid phosphatase (PAI17P), EC 3.1.3.4
   H2O + 1,2-diisoheptadecanoyl-sn-glycerol 3-phosphate (15-methyl-hexadecanoyl, iso-C17) => 1,2-Diisoheptadecanoyl-sn-glycerol + phosphate  (cytosol)

56. isoheptadecanoyl-Diacylglycerol kinase (IHDGK), EC 2.7.1.107
   1,2-Diisoheptadecanoyl-sn-glycerol + ATP => ADP + H+ + 1,2-diisoheptadecanoyl-sn-glycerol 3-phosphate (15-methyl-hexadecanoyl, iso-C17)  (cytosol)
   Genes: WP_004196827.1 or STH8232_RS03555

57. isoheptadecanoyl-glycerol-3-phosphate O-acyltransferase (G3PATI17), EC 2.3.1.15
   Glycerol 3-phosphate + fa11coa, Iso-C17:0 CoA Isoheptadecanoyl-CoA => 1-isoheptadecanoyl-sn-glycerol 3-phosphate (15-methyl-hexadecanoyl, iso-C17) + CoA  (cytosol)
   Genes: plsY [WP_002950167.1] or (STH8232_RS00230 and STH8232_RS03390)

58. isohexadecanoyl-1-acylglycerol-3-phosphate O-acyltransferase (ACOAAGPATI16), EC 2.3.1.51
   1-isohexadecanoyl-sn-glycerol 3-phosphate (14-methyl-pentadecanoyl, iso-C16) + fa6coa,Iso-C16:0 CoA Isohexadecanoyl-CoA => CoA + H+ + 1,2-diisohexadecanoyl-sn-glycerol 3-phosphate (14-methyl-pentadecanoyl, iso-C16)  (cytosol)
   Genes: STH8232_RS07765 or WP_014621872.1

59. isohexadecanoyl-phosphatidate cytidylyltransferase (DASYNI16), EC 2.7.7.41
   CTP + H+ + 1,2-diisohexadecanoyl-sn-glycerol 3-phosphate (14-methyl-pentadecanoyl, iso-C16) => CDP-1,2-diisohexadecanoylglycerol (14-methyl-pentadecanoyl, iso-C16) + Diphosphate  (cytosol)
   Genes: WP_014607913.1 or STH8232_RS01295

60. isohexadecanoyl-CDPdiacylglycerolsn-glycerol-3-phosphate 3-phosphatidyltransferase (PGSAI16), EC 2.7.8.5
   CDP-1,2-diisohexadecanoylglycerol (14-methyl-pentadecanoyl, iso-C16) + Glycerol 3-phosphate => CMP + H+ + Phosphatidylglycerophosphate (14-methylpentadecanoyl, iso-C16)  (cytosol)
   Genes: pgsA [WP_002947777.1] or STH8232_RS09965

61. isohexadecanoyl-Phosphatidylglycerophosphate phosphohydrolase (PGPPI16), EC 3.1.3.27
   H2O + Phosphatidylglycerophosphate (14-methylpentadecanoyl, iso-C16) => Phosphatidylglycerol (14-methylpentadecanoyl, iso-C16) + phosphate  (cytosol)
   Genes: STH8232_RS01380

62. isohexadecanoyl-glycerol-3-phosphate O-acyltransferase (G3PATI16), EC 2.3.1.15
   Glycerol 3-phosphate + H+ + fa6coa,Iso-C16:0 CoA Isohexadecanoyl-CoA => 1-isohexadecanoyl-sn-glycerol 3-phosphate (14-methyl-pentadecanoyl, iso-C16) + CoA  (cytosol)
   Genes: plsY [WP_002950167.1] or (STH8232_RS00230 and STH8232_RS03390)

63. anteisopentadecanoyl-1-acylglycerol-3-phosphate O-acyltransferase (ACOAAGPATAI15), EC 2.3.1.51
   1-anteisopentadecanoyl-sn-glycerol 3-phosphate (12-methyl-tetradecanoyl, anteiso-C15) + fa4coa,Anteiso-C15:0 CoA Anteisopentadecanoyl-CoA => CoA + H+ + 1,2-dianteisopentadecanoyl-sn-glycerol 3-phosphate (12-methyl-tetradecanoyl, anteiso-C15)  (cytosol)
   Genes: WP_014621872.1 or STH8232_RS07765

64. anteisopentadecanoyl-phosphatidate cytidylyltransferase (DASYNAI15), EC 2.7.7.41
   CTP + H+ + 1,2-dianteisopentadecanoyl-sn-glycerol 3-phosphate (12-methyl-tetradecanoyl, anteiso-C15) => CDP-1,2-dianteisopentadecanoylglycerol (12-methyl-tetradecanoyl, anteiso-C15) + Diphosphate  (cytosol)
   Genes: STH8232_RS01295 or WP_014607913.1

65. anteisopentadecanoyl-CDPdiacylglycerolsn-glycerol-3-phosphate 3-phosphatidyltransferase (PGSAAI15), EC 2.7.8.5
   CDP-1,2-dianteisopentadecanoylglycerol (12-methyl-tetradecanoyl, anteiso-C15) + Glycerol 3-phosphate => CMP + H+ + Phosphatidylglycerophosphate (12-methyl-tetradecanoyl, anteiso-C15)  (cytosol)
   Genes: pgsA [WP_002947777.1] or STH8232_RS09965

66. anteisopentadecanoyl-Phosphatidylglycerophosphate phosphohydrolase (PGPPAI15), EC 3.1.3.27
   H2O + Phosphatidylglycerophosphate (12-methyl-tetradecanoyl, anteiso-C15) => Phosphatidylglycerol (12-methyl-tetradecanoyl, anteiso-C15) + phosphate  (cytosol)
   Genes: STH8232_RS01380

67. anteisopentadecanoyl-glycerol-3-phosphate O-acyltransferase (G3PATAI15), EC 2.3.1.15
   fa4coa,Anteiso-C15:0 CoA Anteisopentadecanoyl-CoA + Glycerol 3-phosphate + H+ => 1-anteisopentadecanoyl-sn-glycerol 3-phosphate (12-methyl-tetradecanoyl, anteiso-C15) + CoA  (cytosol)
   Genes: plsY [WP_002950167.1] or (STH8232_RS03390 and STH8232_RS00230)

68. anteisoheptadecanoyl-1-acylglycerol-3-phosphate O-acyltransferase (ACOAAGPATAI17), EC 2.3.1.51
   1-anteisoheptadecanoyl-sn-glycerol 3-phosphate (14-methyl-hexadecanoyl, anteiso-C17) + fa12coa,Anteiso-C17:0 CoA Anteisoheptadecanoyl-CoA => CoA + 1,2-dianteisoheptadecanoyl-sn-glycerol 3-phosphate (14-methyl-hexadecanoyl, anteiso-C17)  (cytosol)
   Genes: WP_014621872.1 or STH8232_RS07765

69. anteisoheptadecanoyl-phosphatidate cytidylyltransferase (DASYNAI17), EC 2.7.7.41
   CTP + H+ + 1,2-dianteisoheptadecanoyl-sn-glycerol 3-phosphate (14-methyl-hexadecanoyl, anteiso-C17) => CDP-1,2-dianteisoheptadecanoylglycerol (14-methyl-hexadecanoyl, anteiso-C17) + Diphosphate  (cytosol)
   Genes: WP_014607913.1 or STH8232_RS01295

70. anteisoheptadecanoyl-CDPdiacylglycerolsn-glycerol-3-phosphate 3-phosphatidyltransferase (PGSAAI17), EC 2.7.8.5
   CDP-1,2-dianteisoheptadecanoylglycerol (14-methyl-hexadecanoyl, anteiso-C17) + Glycerol 3-phosphate => CMP + H+ + Phosphatidylglycerophosphate (14-methyl-hexadecanoyl, anteiso-C17)  (cytosol)
   Genes: STH8232_RS09965 or pgsA [WP_002947777.1]

71. anteisoheptadecanoyl-Phosphatidylglycerophosphate phosphohydrolase (PGPPAI17), EC 3.1.3.27
   H2O + Phosphatidylglycerophosphate (14-methyl-hexadecanoyl, anteiso-C17) => Phosphatidylglycerol (14-methyl-hexadecanoyl, anteiso-C17) + phosphate  (cytosol)
   Genes: STH8232_RS01380

72. anteisoheptadecanoyl-CDPdiacylglycerol-serine O-phosphatidyltransferase (PSSAAI17), EC 2.7.8.8
   CDP-1,2-dianteisoheptadecanoylglycerol (14-methyl-hexadecanoyl, anteiso-C17) + L-serine => CMP + H+ + Phosphatidylserine (14-methyl-hexadecanoyl, anteiso-C17)  (cytosol)

73. anteisoheptadecanoyl-phosphatidylserine decarboxylase (PSDAI17), EC 4.1.1.65
   H+ + Phosphatidylserine (14-methyl-hexadecanoyl, anteiso-C17) => CO2 + Phosphatidylethanolamine (14-methyl-hexadecanoyl, anteiso-C17)  (cytosol)

74. anteisoheptadecanoyl-phosphatidic acid phosphatase (PAAI17P), EC 3.1.3.4
   H2O + 1,2-dianteisoheptadecanoyl-sn-glycerol 3-phosphate (14-methyl-hexadecanoyl, anteiso-C17) => 1,2-Dianteisoheptadecanoyl-sn-glycerol + phosphate  (cytosol)

75. anteisoheptadecanoyl-UDP-glucosyltransferase (monoglucosyl) (AIHDUDPMG)
   1,2-Dianteisoheptadecanoyl-sn-glycerol + UDPglucose <=> H+ + Monoglucosyl-1,2 dianteisoheptadecanoylglycerol + UDP  (cytosol)

76. anteisoheptadecanoyl-UDP-glucosyltransferase (diglucosyl) (AIHDUPDG)
   Monoglucosyl-1,2 dianteisoheptadecanoylglycerol + UDPglucose <=> Diglucosyl-1,2 dianteisoheptadecanoylglycerol + H+ + UDP  (cytosol)

77. anteisoheptadecanoyl-Diacylglycerol kinase (IAHDGK), EC 2.7.1.107
   1,2-Dianteisoheptadecanoyl-sn-glycerol + ATP => ADP + H+ + 1,2-dianteisoheptadecanoyl-sn-glycerol 3-phosphate (14-methyl-hexadecanoyl, anteiso-C17)  (cytosol)
   Genes: STH8232_RS03555 or WP_004196827.1

78. anteisoheptadecanoyl-glycerol-3-phosphate O-acyltransferase (G3PATAI17), EC 2.3.1.15
   fa12coa,Anteiso-C17:0 CoA Anteisoheptadecanoyl-CoA + Glycerol 3-phosphate => 1-anteisoheptadecanoyl-sn-glycerol 3-phosphate (14-methyl-hexadecanoyl, anteiso-C17) + CoA  (cytosol)
   Genes: plsY [WP_002950167.1] or (STH8232_RS00230 and STH8232_RS03390)

79. apolipoprotein N acyl transferase (APAT), EC 2.3.1.-
   Acetyl-CoA + H2O + 2,3,4,5-Tetrahydrodipicolinate <=> N Acetyl L 2 amino 6 oxopimelate + CoA  (cytosol)
   Genes: 1051074.3.23.peg

80. Choline dehydrogenase (NADP) (CHOLDH)
   Choline + NADP+ <=> betaine aldehyde + H+ + NADPH  (cytosol)
   Genes: WP_014621502.1 or STH8232_RS04960 or WP_014622019.1 or STH8232_RS09315 or STH8232_RS04705 or STH8232_RS09325 or STH8232_RS09305 or STH8232_RS09310 or WP_014622018.1 or STH8232_RS09320

81. Choline Kinase (CHOLK), EC 2.7.1.32
   ATP + Choline => ADP + choline phosphate(1-) + H+  (cytosol)
   Genes: STH8232_RS03240 or WP_014608097.1

82. diacylglycerol kinase (n-C12:0) (DAGK120), EC 2.7.1.107
   1,2-Diacyl-sn-glycerol (didodecanoyl, n-C12:0) + ATP => ADP + H+ + 1,2-didodecanoyl-sn-glycerol 3-phosphate  (cytosol)
   Genes: WP_004196827.1 or STH8232_RS03555